The Consensus Genome-Scale Metabolic Model of Kluyveromyces marxianus (LabFisUFV/KmarxianusEthanol): Other reactions
Organism: Kluyveromyces marxianus
101 reactions and 110 genes.

reaction | equation | compartment | EC | gene rule | PMID
r_1117: (3R)-3-Hydroxyacyl-CoA hydro-lyase | (3R)-3-hydroxyacyl-CoA ⇌ cis-2,3-dehydroacyl-CoA + H2O | cytoplasm | 4.2.1.17 | FOX2 [KLMA_70426] | -
r_1120: 1-Phosphatidyl-1D-myo-inositol 3,4-bisphosphate 3-phosphohydrolase | 1-phosphatidyl-1D-myo-inositol 3,4-bisphosphate + H2O ⇌ 1-phosphatidyl-1D-myo-inositol 4-phosphate + phosphate | cytoplasm | 3.1.3.64 | SAC1 [KLMA_30028] or YMR1 [KLMA_70102] | -
r_1121: 1,2-Diacyl-sn-glycerol acylhydrolase | 1,2-diacyl-sn-glycerol + H2O → 2-acylglycerol + fatty acid | endoplasmic Reticulum | 3.1.1.3 | ATG15 [KLMA_30505] or KLMA_60413 or KLMA_60415 or KLMA_60426 or LDH1 [KLMA_10741] or TGL2 [KLMA_10124] or TGL3 [KLMA_10508] or TGL4 [KLMA_10402] | -
r_1128: 2-acylglycerol[r]+acyl-CoA[r] => coenzyme A[r]+diglyceride[r] | 2-acylglycerol + acyl-CoA → coenzyme A + diglyceride | endoplasmic Reticulum | - | DGA1 [KLMA_20208] | -
r_1122: 1D-myo-inositol 1,4,5-trisphosphate[c]+2 ATP[c] => 2 ADP[c]+myo-inositol 1,3,4,5,6-pentakisphosphate[c] | 1D-myo-inositol 1,4,5-trisphosphate + 2 ATP → 2 ADP + 2 H+ + myo-inositol 1,3,4,5,6-pentakisphosphate | cytoplasm | - | ARG82 [KLMA_50536] | -
r_1123: 2 2-oxoglutarate[c]+2 oxygen[c]+protein N6,N6-dimethyl-L-lysine[c] => 2 carbon dioxide[c]+2 formaldehyde[c]+protein lysine[c]+2 succinate[c] | 2 2-oxoglutarate + 2 oxygen + protein N6,N6-dimethyl-L-lysine → 2 carbon dioxide + 2 formaldehyde + protein lysine + 2 succinate | cytoplasm | - | JHD1 [KLMA_40344] | -
r_1132: 2-dehydropantoate formaldehyde-lyase (3-methyl-2-oxobutanoate-forming) | 2-dehydropantoate ⇌ 3-methyl-2-oxobutanoate + formaldehyde | cytoplasm | 2.1.2.11, 4.1.2.12 | ECM31 [KLMA_10804] | -
r_1124: 2 ATP[c]+bicarbonate[c]+ammonium[c]<=> 2 ADP[c]+carbamoyl phosphate[c]+phosphate[c] | ammonium + 2 ATP + bicarbonate ⇌ 2 ADP + carbamoyl phosphate + 2 H+ + phosphate | cytoplasm | 6.3.5.5 | CPA1 [KLMA_60286] or CPA2 [KLMA_80178] or URA2 [KLMA_60037] | -
r_1125: 2 ATP[m]+bicarbonate[m]+ammonium[m]<=>2 ADP[m]+carbamoyl phosphate[m]+phosphate[m] | ammonium + 2 ATP + bicarbonate ⇌ 2 ADP + carbamoyl phosphate + 2 H+ + phosphate | mitochondrion | 6.3.5.5 | CPA1 [KLMA_60286] or CPA2 [KLMA_80178] or URA2 [KLMA_60037] | -
r_1126: 2 H+[c]+2 S-adenosyl-L-methionine[c] + uroporphyrin III[c] => 2 S-adenosyl-L-homocysteine[c]+sirohydrochlorin[c] | 2 H+ + 2 S-adenosyl-L-methionine + uroporphyrin III → 2 S-adenosyl-L-homocysteine + sirohydrochlorin | cytoplasm | - | MET1 [KLMA_30250] | -
r_1207: S-Adenosyl-L-methionine:2-(3-carboxy-3-aminopropyl)-L-histidine methyltransferase | 2-(3-amino-3-carboxypropyl)-L-histidine + S-adenosyl-L-methionine ⇌ 2-[3-carboxy-3-(methylammonio)propyl]-L-histidine + H+ + S-adenosyl-L-homocysteine | cytoplasm | 2.1.1.98 | DPH5 [KLMA_40290] | -
r_1208: S-Adenosyl-L-methionine:2-(3-carboxy-3-aminopropyl)-L-histidine methyltransferase | 2-[3-carboxy-3-(methylammonio)propyl]-L-histidine + S-adenosyl-L-methionine ⇌ H+ + peptide 2-[3-carboxy-3-(dimethylammonio)propyl]-L-histidine + S-adenosyl-L-homocysteine | cytoplasm | 2.1.1.98 | DPH5 [KLMA_40290] | -
r_1127: 2-acylglycerol acylhydrolase | 2-acylglycerol + H2O → fatty acid + glycerol | cytoplasm | 3.1.1.23 | YJU3 [KLMA_50217] | -
r_1141: acyl-CoA synthesis | ATP + coenzyme A + fatty acid ⇌ acyl-CoA + AMP + diphosphate + H+ | cytoplasm | - | FAA1 [KLMA_30088] or FAA2 [KLMA_70312] | -
r_1129: 2-Aminoacrylate aminohydrolase | dehydroalanine + H2O → ammonium + pyruvate | cytoplasm | 4.3.1.17 | CHA1 [KLMA_10018] or SDL1 [KLMA_20637] | -
r_1166: D-alanine:oxygen oxidoreductase (deaminating) | D-alanine + H2O + oxygen ⇌ ammonium + hydrogen peroxide + pyruvate | cytoplasm | 1.4.3.3, 1.4.3.19 | DAO1 [KLMA_10437] or dao1 [KLMA_20774] or dao1 [KLMA_30640] | -
r_1202: pyruvate carboxy-lyase (acetaldehyde-forming) | H+ + pyruvate → acetaldehyde + carbon dioxide | cytoplasm | 4.1.1.1 | PDC1 [KLMA_60075] | -
r_1130: 2-Aminoacrylate aminohydrolase | dehydroalanine + H2O → ammonium + pyruvate | mitochondrion | 4.3.1.17 | CHA1 [KLMA_10018] or SDL1 [KLMA_20637] | -
r_1203: pyruvate:[dihydrolipoyllysine-residue acetyltransferase]-lipoyllysine 2-oxidoreductase (decarboxylating, acceptor-acetylating) | enzyme N6-(lipoyl)lysine + H+ + pyruvate → [dihydrolipoyllysine-residue acetyltransferase] S-acetyldihydrolipoyllysine + carbon dioxide | mitochondrion | 1.2.4.1 | PDB1 [KLMA_20278] and PDA1 [KLMA_20172] | -
r_1204: pyruvate:NAD+ 2-oxidoreductase (CoA-acetylating); | coenzyme A + NAD + pyruvate → acetyl-CoA + carbon dioxide + NADH | mitochondrion | 1.2.4.1, 1.8.1.4, 2.3.1.12 | PDB1 [KLMA_20278] and PDA1 [KLMA_20172] | -
r_1139: Acetyl-CoA:carnitine O-acetyltransferase | (R)-carnitine + acetyl-CoA → coenzyme A + O-acetylcarnitine | mitochondrion | 2.3.1.7 | CAT2 [KLMA_30654] or YAT1 [KLMA_10186] or YAT2 [KLMA_60439] | -
r_1131: 2-Aminobut-2-enoate aminohydrolase (spontaneous) | 2-aminobut-2-enoate + H+ + H2O ⇌ 2-oxobutanoate + ammonium | cytoplasm | 4.4.1.1, 4.4.1.2, 4.4.1.11 | CYS3 [KLMA_20354] or KLMA_80406 | -
r_1134: 2-oxoglutarate[c]+oxygen[c]+protein N6,N6-dimethyl-L-lysine[c] => carbon dioxide[c]+formaldehyde[c]+protein N6-methyl-L-lysine[c]+succinate[c] | 2-oxoglutarate + oxygen + protein N6,N6-dimethyl-L-lysine → carbon dioxide + formaldehyde + protein N6-methyl-L-lysine + succinate | cytoplasm | - | JHD1 [KLMA_40344] | -
r_1133: 2-oxoglutarate[c]+oxygen[c]+protein N6-methyl-L-lysine[c] => carbon dioxide[c]+formaldehyde[c]+protein lysine[c]+succinate[c] | 2-oxoglutarate + oxygen + protein N6-methyl-L-lysine → carbon dioxide + formaldehyde + protein lysine + succinate | cytoplasm | - | JHD1 [KLMA_40344] | -
r_1135: 3alpha,7alpha-Dihydroxy-5beta-cholestanate:CoA ligase (AMP-forming) | 3alpha,7alpha-dihydroxy-5beta-cholestanate + ATP + coenzyme A → 3alpha,7alpha-dihydroxy-5beta-cholestanoyl-CoA + AMP + diphosphate | cytoplasm | 6.2.1.7, 6.2.1.28 | FAT1 [KLMA_50235] | -
r_1136: 3alpha,7alpha,26-trihydroxy-5beta-cholestane[c]+NAD[c]<=>3alpha,7alpha-dihydroxy-5beta-cholestan-26-al[c]+H+[c]+NADH[c] | 3alpha,7alpha,26-trihydroxy-5beta-cholestane + NAD ⇌ 3alpha,7alpha-dihydroxy-5beta-cholestan-26-al + H+ + NADH | cytoplasm | 1.1.1.1 | ADH1 [KLMA_40102] or ADH2 [KLMA_40220] or ADH3 [KLMA_80306] or ADH4 [KLMA_20158] or ADH4a [KLMA_20005] or SFA1 [KLMA_50315] or adh [KLMA_40624] | -
r_1137: 4-methyl-2-oxopentanoate decarboxylase | 4-methyl-2-oxopentanoate + H+ → 3-methylbutanal + carbon dioxide | cytoplasm | - | THI3 [KLMA_40053] | -
r_1145: aldehyde dehydrogenase (isoamyl alcohol, NAD) | 3-methylbutanal + H+ + NADH → isoamylol + NAD | cytoplasm | - | ADH1 [KLMA_40102] or ADH2 [KLMA_40220] or ADH3 [KLMA_80306] or ADH4 [KLMA_20158] or ADH4a [KLMA_20005] or SFA1 [KLMA_50315] or adh [KLMA_40624] | -
r_1143: alcohol acetyltransferase (isoamyl alcohol) | acetyl-CoA + isoamylol → coenzyme A + isoamyl acetate | cytoplasm | - | ATF1 [KLMA_30203] | -
r_1183: isoamyl acetate-hydrolyzing esterase | H2O + isoamyl acetate → acetate + H+ + isoamylol | cytoplasm | - | IAH1 [KLMA_20604] | -
r_1147: aldehyde dehydrogenase (isoamyl alcohol, NADP) | 3-methylbutanal + H+ + NADPH → isoamylol + NADP(+) | cytoplasm | - | ADH6 [KLMA_80339] | -
r_1118: (3R)-3-Hydroxyacyl-CoA:NADP+ oxidoreductase | (3R)-3-hydroxyacyl-CoA + NADP(+) ⇌ 3-oxoacyl-CoA + H+ + NADPH | cytoplasm | 1.1.1.36 | KLMA_30357 | -
r_1168: D-Arabinose:NADP+ 1-oxidoreductase | D-arabinose + NADP(+) ⇌ D-arabinono-1,4-lactone + H+ + NADPH | cytoplasm | 1.1.1.117 | ARA1 [KLMA_30577] | -
r_1167: D-Arabinose:NAD+ 1-oxidoreductase | D-arabinose + NAD ⇌ D-arabinono-1,4-lactone + H+ + NADH | cytoplasm | 1.1.1.116, 1.1.1.117 | ARA1 [KLMA_30577] or ARA2 [KLMA_40310] | -
r_1205: S-(hydroxymethyl)glutathione:NADP+ oxidoreductase | NADP(+) + S-(hydroxymethyl)glutathione → NADPH + S-formylglutathione | cytoplasm | 1.1.1.284 | SFA1 [KLMA_50315] or adh [KLMA_40624] | -
r_1213: squalene synthase | 2 farnesyl diphosphate + H+ + NADPH ⇌ 2 diphosphate + NADP(+) + squalene | cytoplasm | 2.5.1.21 | ERG9 [KLMA_20722] | -
r_1138: Acetyl-CoA:carnitine O-acetyltransferase | (R)-carnitine + acetyl-CoA → coenzyme A + O-acetylcarnitine | cytoplasm | 2.3.1.7 | CAT2 [KLMA_30654] or YAT1 [KLMA_10186] or YAT2 [KLMA_60439] | -
r_1140: acid phosphatase (secreted) | FMN + H2O → phosphate + riboflavin | extracellular | - | PHO12 [KLMA_10834] or PHO3 [KLMA_20829] | -
r_1142: Adenosine 3',5'-bisphosphate 3'-phosphohydrolase | adenosine 3',5'-bismonophosphate + H2O → AMP + phosphate | cytoplasm | 3.1.3.7 | MET22 [KLMA_60279] | -
r_1146: aldehyde dehydrogenase (isoamyl alcohol, NAD) | 3-methylbutanal + H+ + NADH → isoamylol + NAD | mitochondrion | - | ADH1 [KLMA_40102] or ADH2 [KLMA_40220] or ADH3 [KLMA_80306] or ADH4 [KLMA_20158] or ADH4a [KLMA_20005] or SFA1 [KLMA_50315] or adh [KLMA_40624] | -
r_1148: aldehyde dehydrogenase (isobutyl alcohol, NAD) | H+ + isobutyraldehyde + NADH → isobutanol + NAD | cytoplasm | - | ADH1 [KLMA_40102] or ADH2 [KLMA_40220] or ADH3 [KLMA_80306] or ADH4 [KLMA_20158] or ADH4a [KLMA_20005] or SFA1 [KLMA_50315] or adh [KLMA_40624] | -
r_1144: alcohol acetyltransferase (isobutyl alcohol) | acetyl-CoA + isobutanol → coenzyme A + isobutyl acetate | cytoplasm | - | ATF1 [KLMA_30203] | -
r_1184: isobutyl acetate-hydrolyzing esterase | H2O + isobutyl acetate → acetate + H+ + isobutanol | cytoplasm | - | IAH1 [KLMA_20604] | -
r_1149: aldehyde dehydrogenase (isobutyl alcohol, NAD) | H+ + isobutyraldehyde + NADH → isobutanol + NAD | mitochondrion | - | ADH1 [KLMA_40102] or ADH2 [KLMA_40220] or ADH3 [KLMA_80306] or ADH4 [KLMA_20158] or ADH4a [KLMA_20005] or SFA1 [KLMA_50315] or adh [KLMA_40624] | -
r_1150: aldehyde dehydrogenase (isobutyl alcohol, NADP) | H+ + isobutyraldehyde + NADPH → isobutanol + NADP(+) | cytoplasm | - | ADH6 [KLMA_80339] | -
r_1151: amylose[c]+phosphate[c]<=>D-glucose 1-phosphate[c] | amylose + phosphate ⇌ D-glucose 1-phosphate | cytoplasm | - | GPH1 [KLMA_20256] | -
r_1152: ATP diphosphohydrolase (phosphate-forming) | ATP + 2 H2O → AMP + 2 H+ + 2 phosphate | cytoplasm | 3.6.1.5 | YND1 [KLMA_50381] | -
r_1153: ATP:1D-myo-inositol-5-diphosphate-pentakisphosphate phosphotransferase | 5-diphospho-1D-myo-inositol pentakisphosphate + ATP → 1D-myo-Inositol bisdiphosphate tetrakisphosphate + ADP | cytoplasm | 2.7.4.24 | VIP1 [KLMA_40523] | -
r_1155: ATP:NADH 2'-phosphotransferase | ATP + NADH → ADP + H+ + NADPH | mitochondrion | 2.7.1.86 | POS5 [KLMA_60357] | -
r_1157: beta-D-fructose-2,6-bisphosphate 2-phosphohydrolase | beta-D-fructose 2,6-bisphosphate + H2O → D-fructose 6-phosphate + phosphate | cytoplasm | 3.1.3.46 | FBP26 [KLMA_50258] or KLMA_50193 | -
r_1158: bicarbonate[c]+H+[c]<=>carbon dioxide[c]+H2O[c] | bicarbonate + H+ ⇌ carbon dioxide + H2O | cytoplasm | - | NCE103 [KLMA_80142] | -
r_1159: butanoate:NAD+ delta2-oxidoreductase | butanoic acid + NAD ⇌ 2-butenoate + H+ + NADH | cytoplasm | 1.3.1.31 | KYE1 [KLMA_10458] or KYE1 [KLMA_10592] | -
r_1160: carbonyl reductase | 4-(N-nitrosomethylamino)-1-(3-pyridyl)-1-butanone + H+ + NADPH → 4-(methylnitrosamino)-1-(3-pyridyl)-1-butanol + NADP(+) | cytoplasm | 1.1.1.146, 1.1.1.184, 1.3.1.20 | SOU1 [KLMA_10783] | -
r_1161: carbonyl reductase | 4-(N-nitrosomethylamino)-1-(3-pyridyl)-1-butanone + H+ + NADPH → 4-(methylnitrosamino)-1-(3-pyridyl)-1-butanol + NADP(+) | mitochondrion | 1.1.1.146, 1.1.1.184, 1.3.1.20 | SOU1 [KLMA_10783] | -
r_1206: S-(hydroxymethyl)glutathione:NADP+ oxidoreductase | NADP(+) + S-(hydroxymethyl)glutathione → NADPH + S-formylglutathione | mitochondrion | 1.1.1.284 | SFA1 [KLMA_50315] or adh [KLMA_40624] | -
r_1162: crotonoyl-CoA[c]+H2O[c]<=>3-hydroxybutanoyl-CoA[c] | crotonoyl-CoA + H2O ⇌ 3-hydroxybutanoyl-CoA | cytoplasm | 4.2.1.17 | FOX2 [KLMA_70426] | -
r_1163: CTP,CTP,ATP:tRNA cytidylyl,cytidylyl,adenylyltransferase | ATP + 2 CTP + tRNA precursor → 3 diphosphate + tRNA with a 3 CCA end | cytoplasm | 2.7.7.72 | CCA1 [KLMA_30295] | -
r_1164: CTP:tRNA cytidylyltransferase | CTP + tRNA precursor → diphosphate + tRNA with a 3 cytidine | cytoplasm | 2.7.7.72 | CCA1 [KLMA_30295] | -
r_1165: CTP:tRNA cytidylyltransferase | CTP + H+ + tRNA with a 3 cytidine → diphosphate + tRNA with a 3 CC end | cytoplasm | 2.7.7.72 | CCA1 [KLMA_30295] | -
r_1156: ATP:tRNA adenylyltransferase | ATP + H+ + tRNA with a 3 CC end → diphosphate + tRNA with a 3 CCA end | cytoplasm | 2.7.7.72 | CCA1 [KLMA_30295] | -
r_1169: D-fructose 1-phosphate[c]+H2O[c]=>D-fructose[c]+phosphate[c] | D-fructose 1-phosphate + H2O → D-fructose + 2 H+ + phosphate | cytoplasm | 3.1.3.68 | DOG2 [KLMA_30398] | -
r_1154: ATP:D-fructose 6-phosphotransferase | ATP + D-fructose → ADP + D-fructose 6-phosphate + H+ | cytoplasm | 2.7.1.1, 2.7.1.4 | HXK1 [KLMA_60412] | -
r_1170: D-Galactosyl-N-acetyl-D-galactosaminyl-(N-acetylneuraminyl)-D- galactosyl-D-glucosylceramide galactohydrolase | D-galactosyl-N-acetyl-D-galactosaminyl-(N-acetylneuraminyl)-D-galactosyl-D-glucosylceramide + H2O → D-galactose + N-acetyl-D-galactosaminyl-(N-acetylneuraminyl)-D-galactosyl-D-glucosylceramide | cytoplasm | 3.2.1.23 | LAC4 [KLMA_30009] | -
r_1172: diphosphate phosphohydrolase; | diphosphate + H2O → H+ + 2 phosphate | cytoplasm | 3.6.1.1 | IPP1 [KLMA_60131] or PPA2 [KLMA_20062] | -
r_1173: Dolichyl-diphosphooligosaccharide:protein-L-asparagine oligopolysaccharidotransferase | dolichyl diphosphooligosaccharide + protein asparagine ⇌ dolichyl diphosphate + glycoprotein with the oligosaccharide chain attached by N-glycosyl linkage to protein L-asparagine + H+ | cytoplasm | 2.4.1.119 | KLMA_50597 or OST1 [KLMA_20114] or OST2 [KLMA_80229] or OST3 [KLMA_80204] or OST6 [KLMA_40592] or STT3 [KLMA_30378] or WBP1 [KLMA_50390] | -
r_1174: endopolygalacturonase | H2O + pectin → D-galacturonate | extracellular | - | PGU1 [KLMA_10516] | -
r_1176: Fe2+:NAD+ oxidoreductase; | H+ + 2 iron + NAD ⇌ 2 Fe3+ + NADH | cytoplasm | 1.16.1.7 | CFL1 [KLMA_70104] or FRE1 [KLMA_60520] or FRE3 [KLMA_50020] or FRE3 [KLMA_70456] or FRE4 [KLMA_20008] or FRE8 [KLMA_60070] | -
r_1177: ferrocytochrome-c:hydrogen-peroxide oxidoreductase | 2 ferrocytochrome c + 2 H+ + hydrogen peroxide ⇌ 2 ferricytochrome c + 2 H2O | mitochondrion | 1.11.1.5 | CCP1 [KLMA_50260] | -
r_1178: G00140[c]+phosphatidylethanolamine[c]<=>diglyceride[c]+G00141[c] | G00140 + phosphatidylethanolamine ⇌ diglyceride + G00141 | cytoplasm | - | GPI13 [KLMA_30302] | -
r_1179: glutathione:NAD+ oxidoreductase | 2 glutathione + NAD ⇌ glutathione disulfide + H+ + NADH | mitochondrion | 1.8.1.7 | GLR1 [KLMA_10787] | -
r_1180: Glycerone phosphate phosphohydrolase | dihydroxyacetone phosphate + H2O → glycerone + phosphate | cytoplasm | 3.1.3.1, 3.1.3.2 | KLMA_40003 or LTP1 [KLMA_80301] or PHO8 [KLMA_70377] | -
r_1181: H2O[c]+steryl ester[c] => fatty acid[c]+sterol[c] | H2O + steryl ester → fatty acid + sterol | cytoplasm | - | YEH2 [KLMA_30221] | -
r_1182: homocitrate[c]<=>homoisocitrate[c] | homocitrate ⇌ homoisocitrate | cytoplasm | - | LYS4 [KLMA_30527] | -
r_1186: L-Serine hydro-lyase (adding homocysteine) | L-serine + selenohomocysteine → H2O + L-selenocystathionine | cytoplasm | 4.2.1.22 | CYS4 [KLMA_20288] | -
r_1187: L-sorbitol dehydrogenase (L-sorbose-producing) | L-glucitol + NAD → H+ + L-sorbose + NADH | cytoplasm | - | XYL2 [KLMA_70044] | -
r_1188: L-Tryptophan:phenylpyruvate aminotransferase | keto-phenylpyruvate + L-tryptophan ⇌ indole-3-pyruvate + L-phenylalanine | cytoplasm | 2.6.1.28 | ARO9 [KLMA_60423] | -
r_1189: Lactose galactohydrolase | H2O + lactose → D-galactose + D-glucose | cytoplasm | 3.2.1.23, 3.2.1.108 | LAC4 [KLMA_30009] | -
r_1190: NAD[c]+xylitol[c]<=>D-xylose[c]+H+[c]+NADH[c] | NAD + xylitol ⇌ D-xylose + H+ + NADH | cytoplasm | - | XYL1 [KLMA_10683] | -
r_1191: NADH:quinone oxidoreductase | NADH + quinone → H+ + hydroquinone + NAD | mitochondrion | 1.6.5.2 | KLMA_10429 or NDE1 [KLMA_10695] or NDI1 [KLMA_10279] | -
r_1192: NADH:ubiquinone oxidoreductase | H+ [cytoplasm] + NADH [cytoplasm] + ubiquinone-6 [mitochondrion] → NAD [cytoplasm] + ubiquinol-6 [mitochondrion] | several | 1.6.5.3 | NDE1 [KLMA_10695] or NDI1 [KLMA_10279] | -
r_1193: NADH:ubiquinone oxidoreductase | H+ + NADH + ubiquinone-6 → NAD + ubiquinol-6 | mitochondrion | 1.6.5.3 | NDE1 [KLMA_10695] or NDI1 [KLMA_10279] | -
r_1194: NADPH:quinone oxidoreductase | NADPH + quinone → H+ + hydroquinone + NADP(+) | mitochondrion | 1.6.5.2 | KLMA_10429 or NDE1 [KLMA_10695] or NDI1 [KLMA_10279] | -
r_1195: nitric oxide, NAD(P)H2:oxygen oxidoreductase | H+ + NADH + 2 nitric oxide + 2 oxygen → NAD + 2 nitrate | cytoplasm | 1.14.12.17 | YHB1 [KLMA_30024] | -
r_1196: nitric oxide, NADPH2:oxygen oxidoreductase | H+ + NADPH + 2 nitric oxide + 2 oxygen → NADP(+) + 2 nitrate | cytoplasm | 1.14.12.17 | YHB1 [KLMA_30024] | -
r_1197: O-acetyl-L-homoserine:methanethiol 3-amino-3-carboxypropyltransferase; | methanethiol + O-acetyl-L-homoserine → acetate + H+ + L-methionine | cytoplasm | 2.5.1.49 | MET17 [KLMA_10677] | -
r_1185: L-methionine:thioredoxin-disulfide S-oxidoreductase [L-methionine (R)-S-oxide-forming] | H2O + L-methionine + TRX1 disulphide ⇌ L-methionine (R)-S-oxide + TRX1 | cytoplasm | 1.8.4.14 | KLMA_40301 | -
r_1199: peroxisomal acyl-CoA thioesterase (4:0) | butanoyl-CoA + H2O → butyrate + coenzyme A + H+ | cytoplasm | - | TES1 [KLMA_60086] | -
r_1200: phosphatidylcholine acylhydrolase | 2 H2O + phosphatidylcholine → 2 fatty acid + sn-glycero-3-phosphocholine | cytoplasm | 3.1.1.5 | NTE1 [KLMA_50177] or PLB [KLMA_10260] or SPO1 [KLMA_30152] | -
r_1201: Propanoate:CoA ligase (AMP-forming) | ATP + coenzyme A + propanoate → AMP + diphosphate + H+ + propionyl-CoA | cytoplasm | 6.2.1.1, 6.2.1.17 | ACS1 [KLMA_30602] or ACS2 [KLMA_50533] | -
r_1209: sn-glycerol 3-phosphate:quinone oxidoreductase | glycerol 3-phosphate + quinone → dihydroxyacetone phosphate + 2 H+ + hydroquinone | mitochondrion | 1.1.5.3 | GUT2 [KLMA_30722] | -
r_1210: sn-glycerol 3-phosphate:ubiquinone oxidoreductase | glycerol 3-phosphate + ubiquinone-6 → dihydroxyacetone phosphate + ubiquinol-6 | mitochondrion | 1.1.5.3 | GUT2 [KLMA_30722] | -
r_1211: Spermidine:eIF5A-lysine 4-aminobutyltransferase (propane-1,3-diamine-forming) | [eIF5A-precursor]-lysine + spermidine → [eIF5A-precursor]-deoxyhypusine + H+ + trimethylenediamine | cytoplasm | 2.5.1.46 | DYS1 [KLMA_70371] | -
r_1171: dehydrospermidine:[enzyme]-lysine N-4-aminobutylidenetransferase | [eIF5A-precursor]-lysine + dehydrospermidine + 2 H+ ⇌ N-(4-aminobutylidene)-[eIF5A-precursor]-lysine + trimethylenediamine | cytoplasm | 2.5.1.46 | DYS1 [KLMA_70371] | -
r_1119: [eIF5A-precursor]-deoxyhypusine:NAD+ oxidoreductase | H+ + N-(4-aminobutylidene)-[eIF5A-precursor]-lysine + NADH ⇌ [eIF5A-precursor]-deoxyhypusine + NAD | cytoplasm | 2.5.1.46 | DYS1 [KLMA_70371] | -
r_1212: spermidine:NAD+ oxidoreductase | NAD + spermidine ⇌ dehydrospermidine + 4 H+ + NADH | cytoplasm | 2.5.1.46 | DYS1 [KLMA_70371] | -
r_1214: succinate:NAD+ oxidoreductase | fumarate + H+ + NADH → NAD + succinate | cytoplasm | 1.3.1.6 | KLMA_30274 | -
r_1215: thiamin diphosphatase | 2 H2O + TDP → 3 H+ + 2 phosphate + thiamine | extracellular | - | PHO3 [KLMA_20829] | -
r_1216: thiamin phosphatase | H2O + TMP → 2 H+ + phosphate + thiamine | extracellular | - | PHO3 [KLMA_20829] | -
r_1217: UDP-glucose:D-glucose-6-phosphate 1-alpha-D-glucosyltransferase | D-glucose 6-phosphate + UDP-D-glucose ⇌ alpha,alpha-trehalose 6-phosphate + 3 H+ + UDP | cytoplasm | 2.4.1.15 | TPS1 [KLMA_80317] | -
r_1175: fatty-acid--CoA ligase (octanoate) | ATP + coenzyme A + octanoate ⇌ AMP + diphosphate + octanoyl-CoA | cytoplasm | - | FAA1 [KLMA_30088] or FAA2 [KLMA_70312] | -
r_1198: peroxisomal acyl-CoA thioesterase | H2O + octanoyl-CoA → coenzyme A + H+ + octanoate | cytoplasm | - | TES1 [KLMA_60086] | -